Biosynthesis of vancomycin group antibiotics in Clostridium acetobutylicum DSM 1731
Subsystem of Path2Models BMID000000141349, a genome-scale metabolic model of Clostridium acetobutylicum DSM 1731. It holds 1 reaction and 2 genes.
The model assigns no subsystems; reactions are grouped by the KEGG pathway of their KEGG reaction, so a group may be only a fragment of its pathway. Arrows are two-way because the pipeline did not curate directions.

- H2O + dTDP-4-dehydro-6-deoxy-alpha-D-glucose <-> dTDP-alpha-D-glucose in the intracellular. dTDPglucose 4,6-hydro-lyase (EC 4.2.1.46), encoded by rfbB [SMB_G2366] or MetaCyc_GIVN_2403_MONOMER.